SRR9221997.asm1 (Gibbons-Lab/2021_microbiome_course_data): Butanoate metabolism
Organism: an organism or community that the file does not name
12 reactions and 5 genes.
The model file names no subsystems; reactions are grouped by the subsystem or pathway that their identifiers have in BiGG, VMH, KEGG or MetaCyc, so a group may be only a fragment of its pathway.

1. AAAN
   Acetaldehyde + Acetyl-CoA + H+ + Nicotinamide adenine dinucleotide - reduced ⇌ S-acetoin + Coenzyme A + Nicotinamide adenine dinucleotide  (cytosol)

2. ACTD_1
   Diacetyl + Nicotinamide adenine dinucleotide - reduced + H+ → R Acetoin + Nicotinamide adenine dinucleotide  (cytosol)
   Genes: k141_139_25

3. Alcohol dehydrogenase (butanol) NADP depnedent (ALCD4y), EC 1.1.1.-, 1.1.1.1, 1.1.1.188, 1.1.1.2, 1.1.1.21
   Butanol + Nicotinamide adenine dinucleotide phosphate → Butanal + H+ + Nicotinamide adenine dinucleotide phosphate - reduced  (cytosol)
   Genes: k141_81_15

4. Butanol synthase (BTS), EC 1.1.1.-
   Butanal + H+ + Nicotinamide adenine dinucleotide - reduced ⇌ 1-Butanol + Nicotinamide adenine dinucleotide  (cytosol)
   Genes: k141_183_107 or k141_81_15 or k141_87_48

5. Butanol synthase (NADPH) (BTS_nadph), EC 1.1.1.-, 1.1.1.1, 1.1.1.188, 1.1.1.2, 1.1.1.21
   Butanal + H+ + Nicotinamide adenine dinucleotide phosphate - reduced → 1-Butanol + Nicotinamide adenine dinucleotide phosphate  (cytosol)
   Genes: k141_81_15

6. 3-HYDROXYBUTYRATE-DEHYDROGENASE-RXN (BDH), EC 1.1.1.30
   (R)-3-Hydroxybutanoate + Nicotinamide adenine dinucleotide ⇌ Acetoacetate + H+ + Nicotinamide adenine dinucleotide - reduced  (cytosol)

7. BNOCA
   Butanoyl-CoA + H+ + Nicotinamide adenine dinucleotide phosphate - reduced → Butanal + Coenzyme A + Nicotinamide adenine dinucleotide phosphate  (cytosol)
   Genes: k141_81_15

8. Butyryl-coA reductase (NADH) (BTCOARx), EC 1.2.1.10, 1.2.1.57, 1.2.1.87
   Butanoyl-CoA + H+ + Nicotinamide adenine dinucleotide - reduced → Butanal + Coenzyme A + Nicotinamide adenine dinucleotide  (cytosol)
   Genes: k141_81_15

9. Butyrate kinase (BUTKr), EC 2.7.2.7
   ATP + Butyrate (n-C4:0) ⇌ ADP + Butanoyl phosphate  (cytosol)

10. Phosphate butyryltransferase (PBUTT), EC 2.3.1.19
   Butanoyl-CoA + Phosphate ⇌ Butanoyl phosphate + Coenzyme A  (cytosol)
   Genes: k141_187_8

11. HCO3 equilibration reaction (HCO3E), EC 4.2.1.1
   CO2 + H2O ⇌ H+ + Bicarbonate  (cytosol)
   Genes: none (spontaneous)

12. SAOR
   Diacetyl + Nicotinamide adenine dinucleotide - reduced + H+ → S-acetoin + Nicotinamide adenine dinucleotide  (cytosol)
   Genes: k141_139_25

Genes: k141_139_25, k141_81_15, k141_183_107, k141_87_48, k141_187_8